One subsystem of JB_bin_30_pep (JianfengLiu1/Biohydrogen_GEMs_iMeta), a genome-scale metabolic model of an organism or community that the file does not name: 5 reactions and 7 genes.
The model file names no subsystems; reactions are grouped by the subsystem or pathway that their identifiers have in BiGG, VMH, KEGG or MetaCyc, so a group may be only a fragment of its pathway.

reaction | equation | compartment | EC | gene rule | PMID
Alanine racemase | L-Alanine <-> D-Alanine | cytosol | 5.1.1.1 | JB_bin_30_GM000828 or JB_bin_30_GM001182 | -
L-alanine transaminase | 2-Oxoglutarate + L-Alanine <-> L-Glutamate + Pyruvate | cytosol | 2.6.1.2 | JB_bin_30_GM000197 or JB_bin_30_GM001019 | -
Aspartate transaminase | 2-Oxoglutarate + L-Aspartate <-> L-Glutamate + Oxaloacetate | cytosol | 2.6.1.1 | JB_bin_30_GM000934 or JB_bin_30_GM001019 | -
Asparagine synthase (glutamine-hydrolysing) | L-Aspartate + ATP + L-Glutamine + H2O -> AMP + L-Asparagine + L-Glutamate + H+ + Diphosphate | cytosol | 6.3.5.4 | JB_bin_30_GM001448 | -
Asparagine synthetase | L-Aspartate + ATP + Ammonium -> AMP + L-Asparagine + H+ + Diphosphate | cytosol | 6.3.1.1, 6.3.5.4 | JB_bin_30_GM001251 | -

Subsystem: Alanine and Aspartate Metabolism